# Biosynthesis of amino acids - Xylocopilactobacillus apis
KEGG pathway xak01230
Organism: Xylocopilactobacillus apis (Prokaryotes > Bacteria > Bacilli > Xylocopilactobacillus)
The steps and any description are KEGG's general ones. This genome's genes are matched to them by orthology.
Class: Pathway map

This map presents a modular architecture of the biosynthesis pathways of twenty amino acids, which may be viewed as consisting of the core part and its extensions. The core part is the KEGG module for conversion of three-carbon compounds from glyceraldehyde-3P to pyruvate, together with the pathways around serine and glycine. This KEGG module is the most conserved one in the KEGG MODULE database and is found in almost all the completely sequenced genomes. The extensions are the pathways containing the reaction modules RM001, RM033, RM032, and RM002 for biosynthesis of branched-chain amino acids (left) and basic amino acids (bottom), and the pathways for biosynthesis of histidine and aromatic amino acids (top right). It is interesting to note that the so-called essential amino acids that cannot be synthesized in human and other organisms generally appear in these extensions. Furthermore, the bottom extension of basic amino acids appears to be most divergent containing multiple pathways for lysine biosynthesis and multiple gene sets for arginine biosynthesis.

[Glycolysis, core module involving three-carbon compounds (module M00002, complete in this genome)]
1) Glycerone phosphate <=> D-Glyceraldehyde 3-phosphate. D-Glyceraldehyde 3-phosphate <=> Glycerone phosphate (R01015, EC 5.3.1.1). Catalysed by triosephosphate isomerase (TIM): tpiA (KIMC2_03480).
2) D-Glyceraldehyde 3-phosphate <=> 3-Phospho-D-glyceroyl phosphate. D-Glyceraldehyde 3-phosphate + Orthophosphate + NAD+ <=> 3-Phospho-D-glyceroyl phosphate + NADH + H+ (R01061, EC 1.2.1.12). Catalysed by glyceraldehyde 3-phosphate dehydrogenase (phosphorylating): KIMC2_03460.
3) 3-Phospho-D-glyceroyl phosphate <=> 3-Phospho-D-glycerate. ATP + 3-Phospho-D-glycerate <=> ADP + 3-Phospho-D-glyceroyl phosphate (R01512, EC 2.7.2.3). Catalysed by phosphoglycerate kinase: pgk (KIMC2_03470).
4) 3-Phospho-D-glycerate <=> 2-Phospho-D-glycerate. 2-Phospho-D-glycerate <=> 3-Phospho-D-glycerate (R01518, EC 5.4.2.11). Catalysed by 2,3-bisphosphoglycerate-dependent phosphoglycerate mutase: gpmA1 (KIMC2_15720), gpmA (KIMC2_21040).
5) 2-Phospho-D-glycerate <=> Phosphoenolpyruvate. 2-Phospho-D-glycerate <=> Phosphoenolpyruvate + H2O (R00658, EC 4.2.1.11). Catalysed by enolase 1/2/3: eno1 (KIMC2_03490).
6) Phosphoenolpyruvate => Pyruvate. ATP + Pyruvate <=> ADP + Phosphoenolpyruvate (R00200, EC 2.7.1.40). Catalysed by pyruvate kinase: KIMC2_11120.

[Lysine biosynthesis, acetyl-DAP pathway, aspartate => lysine (module M00525, partly present)]
1) L-Aspartate => 4-Phospho-L-aspartate. ATP + L-Aspartate <=> ADP + 4-Phospho-L-aspartate (R00480, EC 2.7.2.4). Catalysed by aspartate kinase: KIMC2_03890.
2) 4-Phospho-L-aspartate => L-Aspartate 4-semialdehyde. L-Aspartate 4-semialdehyde + Orthophosphate + NADP+ <=> 4-Phospho-L-aspartate + NADPH + H+ (R02291, EC 1.2.1.11). Catalysed by aspartate-semialdehyde dehydrogenase: asd (KIMC2_03970).
3) L-Aspartate 4-semialdehyde => (2S,4S)-4-Hydroxy-2,3,4,5-tetrahydrodipicolinate. L-Aspartate 4-semialdehyde + Pyruvate <=> (2S,4S)-4-Hydroxy-2,3,4,5-tetrahydrodipicolinate + H2O (R10147, EC 4.3.3.7). Catalysed by 4-hydroxy-tetrahydrodipicolinate synthase: dapA (KIMC2_03930).
4) (2S,4S)-4-Hydroxy-2,3,4,5-tetrahydrodipicolinate => 2,3,4,5-Tetrahydrodipicolinate. 2,3,4,5-Tetrahydrodipicolinate + NAD+ + H2O <=> (2S,4S)-4-Hydroxy-2,3,4,5-tetrahydrodipicolinate + NADH + H+ (R04198, EC 1.17.1.8). Catalysed by 4-hydroxy-tetrahydrodipicolinate reductase: dapB (KIMC2_03940). Alternatively: 2,3,4,5-Tetrahydrodipicolinate + NADP+ + H2O <=> (2S,4S)-4-Hydroxy-2,3,4,5-tetrahydrodipicolinate + NADPH + H+ (R04199, EC 1.17.1.8). Catalysed by 4-hydroxy-tetrahydrodipicolinate reductase: dapB.
5) 2,3,4,5-Tetrahydrodipicolinate => N-Acetyl-L-2-amino-6-oxopimelate. Reaction R04364. No gene is listed for this step.
6) N-Acetyl-L-2-amino-6-oxopimelate => N6-Acetyl-LL-2,6-diaminoheptanedioate. N6-Acetyl-LL-2,6-diaminoheptanedioate + 2-Oxoglutarate <=> N-Acetyl-L-2-amino-6-oxopimelate + L-Glutamate (R04467, EC 2.6.1.-). Catalysed by aminotransferase: KIMC2_03960, araT (KIMC2_19610).
7) N6-Acetyl-LL-2,6-diaminoheptanedioate => LL-2,6-Diaminoheptanedioate. N6-Acetyl-LL-2,6-diaminoheptanedioate + H2O <=> Acetate + LL-2,6-Diaminoheptanedioate (R02733, EC 3.5.1.47). Catalysed by N-acetyldiaminopimelate deacetylase: KIMC2_03920.
8) LL-2,6-Diaminoheptanedioate <=> meso-2,6-Diaminoheptanedioate (R02735, EC 5.1.1.7). Catalysed by diaminopimelate epimerase: dapF (KIMC2_03880).
9) meso-2,6-Diaminoheptanedioate => L-Lysine. meso-2,6-Diaminoheptanedioate <=> L-Lysine + CO2 (R00451, EC 4.1.1.20). Catalysed by diaminopimelate decarboxylase: lysA (KIMC2_03900).

[Lysine biosynthesis, succinyl-DAP pathway, aspartate => lysine (module M00016, partly present)]
1) L-Aspartate => 4-Phospho-L-aspartate. Reaction R00480 (KIMC2_03890), as in step 1 of module M00525.
2) 4-Phospho-L-aspartate => L-Aspartate 4-semialdehyde. Reaction R02291 (asd), as in step 2 of module M00525.
3) L-Aspartate 4-semialdehyde => (2S,4S)-4-Hydroxy-2,3,4,5-tetrahydrodipicolinate. Reaction R10147 (dapA), as in step 3 of module M00525.
4) (2S,4S)-4-Hydroxy-2,3,4,5-tetrahydrodipicolinate => 2,3,4,5-Tetrahydrodipicolinate. Reaction R04198 (dapB), as in step 4 of module M00525. Alternatively: Reaction R04199 (dapB), as in step 4 of module M00525.
5) 2,3,4,5-Tetrahydrodipicolinate => N-Succinyl-2-L-amino-6-oxoheptanedioate. Succinyl-CoA + 2,3,4,5-Tetrahydrodipicolinate + H2O <=> CoA + N-Succinyl-2-L-amino-6-oxoheptanedioate (R04365, EC 2.3.1.117). Catalysed by 2,3,4,5-tetrahydropyridine-2,6-dicarboxylate N-succinyltransferase: dapH (KIMC2_03910).
6) N-Succinyl-2-L-amino-6-oxoheptanedioate => N-Succinyl-LL-2,6-diaminoheptanedioate. Reaction R04475. No gene is listed for this step.
7) N-Succinyl-LL-2,6-diaminoheptanedioate => LL-2,6-Diaminoheptanedioate. N-Succinyl-LL-2,6-diaminoheptanedioate + H2O <=> Succinate + LL-2,6-Diaminoheptanedioate (R02734, EC 3.5.1.18). Catalysed by succinyl-diaminopimelate desuccinylase: KIMC2_09270, KIMC2_09350.
8) LL-2,6-Diaminoheptanedioate => meso-2,6-Diaminoheptanedioate. Reaction R02735 (dapF), as in step 8 of module M00525.
9) meso-2,6-Diaminoheptanedioate => L-Lysine. Reaction R00451 (lysA), as in step 9 of module M00525.

[Shikimate pathway, phosphoenolpyruvate + erythrose-4P => chorismate (module M00022, partly present)]
1) Phosphoenolpyruvate + D-Erythrose 4-phosphate => 2-Dehydro-3-deoxy-D-arabino-heptonate 7-phosphate. Phosphoenolpyruvate + D-Erythrose 4-phosphate + H2O <=> 2-Dehydro-3-deoxy-D-arabino-heptonate 7-phosphate + Orthophosphate (R01826, EC 2.5.1.54). Catalysed by 3-deoxy-7-phosphoheptulonate synthase: aroA_2 (KIMC2_18370).
2) 2-Dehydro-3-deoxy-D-arabino-heptonate 7-phosphate => 3-Dehydroquinate. 2-Dehydro-3-deoxy-D-arabino-heptonate 7-phosphate <=> 3-Dehydroquinate + Orthophosphate (R03083, EC 4.2.3.4). Catalysed by 3-dehydroquinate synthase: aroB (KIMC2_18360).
3) 3-Dehydroquinate => 3-Dehydroshikimate. 3-Dehydroquinate <=> 3-Dehydroshikimate + H2O (R03084, EC 4.2.1.10). Catalysed by 3-dehydroquinate dehydratase I: aroD (KIMC2_16710).
4) 3-Dehydroshikimate => Shikimate. Reaction R02413. No gene is listed for this step.
5) Shikimate => Shikimate 3-phosphate. ATP + Shikimate <=> ADP + Shikimate 3-phosphate (R02412, EC 2.7.1.71). Catalysed by shikimate kinase: aroI (KIMC2_16690), KIMC2_17840, KIMC2_18350.
6) Shikimate 3-phosphate => 5-O-(1-Carboxyvinyl)-3-phosphoshikimate. Phosphoenolpyruvate + Shikimate 3-phosphate <=> Orthophosphate + 5-O-(1-Carboxyvinyl)-3-phosphoshikimate (R03460, EC 2.5.1.19). Catalysed by 3-phosphoshikimate 1-carboxyvinyltransferase: aroA_1 (KIMC2_16670).
7) 5-O-(1-Carboxyvinyl)-3-phosphoshikimate => Chorismate. 5-O-(1-Carboxyvinyl)-3-phosphoshikimate <=> Chorismate + Orthophosphate (R01714, EC 4.2.3.5). Catalysed by chorismate synthase: aroC (KIMC2_16650).

[Cysteine biosynthesis, methionine => cysteine (module M00609, partly present)]
1) L-Methionine => S-Adenosyl-L-methionine. Orthophosphate + Diphosphate + S-Adenosyl-L-methionine <=> ATP + L-Methionine + H2O (R00177, EC 2.5.1.6). Catalysed by S-adenosylmethionine synthetase: metK (KIMC2_09490).
2) S-Adenosyl-L-methionine => S-Adenosyl-L-homocysteine. Reaction R10404. No gene is listed for this step.
3) S-Adenosyl-L-homocysteine => S-Ribosyl-L-homocysteine. S-Adenosyl-L-homocysteine + H2O <=> S-Ribosyl-L-homocysteine + Adenine (R00194, EC 3.2.2.9). Catalysed by adenosylhomocysteine nucleosidase: mtn (KIMC2_07110).
4) S-Ribosyl-L-homocysteine => L-Homocysteine. S-Ribosyl-L-homocysteine <=> (S)-4,5-Dihydroxypentane-2,3-dione + L-Homocysteine (R01291, EC 4.4.1.21). Catalysed by S-ribosylhomocysteine lyase: luxS (KIMC2_18590).
5) L-Homocysteine => L-Cystathionine. Reaction R10305. No gene is listed for this step.
6) L-Cystathionine => L-Cysteine. Reaction R01001. No gene is listed for this step.

[Serine biosynthesis, glycerate-3P => serine (module M00020, partly present)]
1) 3-Phospho-D-glycerate <=> 3-Phosphonooxypyruvate. 3-Phospho-D-glycerate + NAD+ <=> 3-Phosphonooxypyruvate + NADH + H+ (R01513, EC 1.1.1.95). Catalysed by D-3-phosphoglycerate dehydrogenase / 2-oxoglutarate reductase: serA (KIMC2_12880).
2) 3-Phosphonooxypyruvate <=> O-Phospho-L-serine. O-Phospho-L-serine + 2-Oxoglutarate <=> 3-Phosphonooxypyruvate + L-Glutamate (R04173, EC 2.6.1.52). Catalysed by phosphoserine aminotransferase: serC (KIMC2_12890).
3) O-Phospho-L-serine => L-Serine. Reaction R00582. No gene is listed for this step.

[Tyrosine biosynthesis, chorismate => HPP => tyrosine (module M00025, partly present)]
1) Chorismate <=> Prephenate (R01715, EC 5.4.99.5). Catalysed by chorismate mutase: KIMC2_18480.
2) Prephenate => 3-(4-Hydroxyphenyl)pyruvate. Prephenate + NAD+ <=> 3-(4-Hydroxyphenyl)pyruvate + CO2 + NADH + H+ (R01728, EC 1.3.1.12). Catalysed by prephenate dehydrogenase: tyrA (KIMC2_16680).
3) 3-(4-Hydroxyphenyl)pyruvate => L-Tyrosine. Reaction R00734. No gene is listed for this step.

[Pentose phosphate pathway, archaea, fructose-6P => ribose-5P (module M00580, partly present)]
1) D-Fructose 6-phosphate <=> D-arabino-Hex-3-ulose 6-phosphate. D-arabino-Hex-3-ulose 6-phosphate <=> D-Fructose 6-phosphate (R05339, EC 5.3.1.27). Catalysed by 6-phospho-3-hexuloisomerase: hxlB (KIMC2_16050).
2) D-arabino-Hex-3-ulose 6-phosphate <=> D-Ribulose 5-phosphate. Reaction R05338. No gene is listed for this step.
3) D-Ribulose 5-phosphate <=> D-Ribose 5-phosphate. D-Ribose 5-phosphate <=> D-Ribulose 5-phosphate (R01056, EC 5.3.1.6). Catalysed by ribose 5-phosphate isomerase A: rpiA (KIMC2_18690); ribose 5-phosphate isomerase B: KIMC2_04830.

[Further reactions]
  Pyruvate => (S)-2-Acetolactate. (S)-2-Acetolactate + CO2 <=> 2 Pyruvate (R00226, EC 2.2.1.6). Catalysed by acetolactate synthase I/II/III large subunit: KIMC2_05370.
  3-Methyl-2-oxobutanoic acid <=> L-Valine. L-Valine + 2-Oxoglutarate <=> 3-Methyl-2-oxobutanoic acid + L-Glutamate (R01214, EC 2.6.1.42). Catalysed by branched-chain amino acid aminotransferase: bcaT (KIMC2_07580).
  2-Oxobutanoate => (S)-2-Aceto-2-hydroxybutanoate. Pyruvate + 2-Oxobutanoate <=> (S)-2-Aceto-2-hydroxybutanoate + CO2 (R08648, EC 2.2.1.6). Catalysed by acetolactate synthase I/II/III large subunit: KIMC2_05370.
  (S)-3-Methyl-2-oxopentanoic acid <=> L-Isoleucine. L-Isoleucine + 2-Oxoglutarate <=> (S)-3-Methyl-2-oxopentanoic acid + L-Glutamate (R02199, EC 2.6.1.42). Catalysed by branched-chain amino acid aminotransferase: bcaT.
  L-Homoserine => O-Phospho-L-homoserine. ATP + L-Homoserine <=> ADP + O-Phospho-L-homoserine (R01771, EC 2.7.1.39). Catalysed by homoserine kinase: thrB (KIMC2_12820).
  L-Cystathionine => L-Homocysteine. L-Cystathionine + H2O <=> L-Homocysteine + Ammonia + Pyruvate (R01286, EC 4.4.1.13). Catalysed by cysteine-S-conjugate beta-lyase: KIMC2_00280, cblA2 (KIMC2_19270).
  D-Xylulose 5-phosphate <=> D-Ribulose 5-phosphate. D-Ribulose 5-phosphate <=> D-Xylulose 5-phosphate (R01529, EC 5.1.3.1). Catalysed by ribulose-phosphate 3-epimerase: rpe_1 (KIMC2_00470), KIMC2_04840, rpe_2 (KIMC2_06530), rpe_3 (KIMC2_16110).
  D-Fructose 6-phosphate <=> D-Fructose 1,6-bisphosphate. ATP + D-Fructose 6-phosphate <=> ADP + D-Fructose 1,6-bisphosphate (R00756, EC 2.7.1.11). Catalysed by 6-phosphofructokinase 1: pfkA (KIMC2_11130).
  (S)-1-Pyrroline-5-carboxylate => L-Proline. L-Proline + NADP+ <=> (S)-1-Pyrroline-5-carboxylate + NADPH + H+ (R01251, EC 1.5.1.2). Catalysed by pyrroline-5-carboxylate reductase: proC (KIMC2_09970).
  D-Ribose 5-phosphate => 5-Phospho-alpha-D-ribose 1-diphosphate. ATP + D-Ribose 5-phosphate <=> AMP + 5-Phospho-alpha-D-ribose 1-diphosphate (R01049, EC 2.7.6.1). Catalysed by ribose-phosphate pyrophosphokinase: prs (KIMC2_09170).
  L-Aspartate => L-Asparagine. ATP + L-Aspartate + Ammonia <=> AMP + Diphosphate + L-Asparagine (R00483, EC 6.3.1.1). Catalysed by aspartate--ammonia ligase: asnA (KIMC2_00510).
  L-Aspartate => L-Asparagine. ATP + L-Aspartate + L-Glutamine + H2O <=> AMP + Diphosphate + L-Asparagine + L-Glutamate (R00578, EC 6.3.5.4). Catalysed by asparagine synthase (glutamine-hydrolysing): KIMC2_02180.
  L-Glutamate => L-Glutamine. ATP + L-Glutamate + Ammonia <=> ADP + Orthophosphate + L-Glutamine (R00253, EC 6.3.1.2). Catalysed by glutamine synthetase: KIMC2_08850.
  L-Threonine <=> Glycine. L-Threonine <=> Glycine + Acetaldehyde (R00751, EC 4.1.2.48). Catalysed by threonine aldolase: KIMC2_17520.
  (S)-1-Pyrroline-5-carboxylate => L-Proline. L-Proline + NAD+ <=> (S)-1-Pyrroline-5-carboxylate + NADH + H+ (R01248, EC 1.5.1.2). Catalysed by pyrroline-5-carboxylate reductase: proC.
  L-Leucine <=> 4-Methyl-2-oxopentanoate. L-Leucine + 2-Oxoglutarate <=> 4-Methyl-2-oxopentanoate + L-Glutamate (R01090, EC 2.6.1.42). Catalysed by branched-chain amino acid aminotransferase: bcaT.

[Modules complete in this genome]
  Glycolysis, core module involving three-carbon compounds (M00002)
  PRPP biosynthesis, ribose-5P => PRPP (M00005)
